Transport in Capnocytophaga sputigena
Subsystem of 1019.4 (emmamglass/ProbioticsAndWomensHealth), a genome-scale metabolic model of Capnocytophaga sputigena. It holds 42 reactions.
The model file names no subsystems; reactions are grouped by the subsystem or pathway that their identifiers have in BiGG, VMH, KEGG or MetaCyc, so a group may be only a fragment of its pathway.

- L-Valine [extracellular] + H2O [extracellular] + ATP [cytosol] => ADP [cytosol] + Phosphate [cytosol] + H+ [cytosol] + L-Valine [cytosol]. Nonpolar-Amino-Acid-Transporting Atpase (EC 3.6.3.22), no gene assigned.
- Tetrathionate [extracellular] + methymenaquinol 7 [extracellular] <=> methylmenaquinone 7 [cytosol] + 2 H2S2O3 [cytosol]. Tetrathionate Reductase, no gene assigned.
- Sulfite [extracellular] + 3 methymenaquinol 7 [extracellular] <=> 3 H2O [cytosol] + H2S [cytosol] + 3 methylmenaquinone 7 [cytosol]. Sulfite Reductase (methylmenaquinone), no gene assigned.
- BIOT [extracellular] + H2O [extracellular] + ATP [cytosol] => ADP [cytosol] + Phosphate [cytosol] + H+ [cytosol] + BIOT [cytosol]. Biotin ABC transporter, no gene assigned.
- Nicotinamide [extracellular] <=> Nicotinamide [cytosol]. Nicotinamide Transport, no gene assigned.
- L-Tryptophan [extracellular] + H2O [extracellular] + ATP [cytosol] => ADP [cytosol] + Phosphate [cytosol] + L-Tryptophan [cytosol] + H+ [cytosol]. Nonpolar-Amino-Acid-Transporting Atpase (EC 3.6.3.22), no gene assigned.
- L-Threonine [extracellular] + H2O [extracellular] + ATP [cytosol] => ADP [cytosol] + Phosphate [cytosol] + H+ [cytosol] + L-Threonine [cytosol]. Atp Phosphohydrolase (Polar-Amino-Acid-Importing) (EC 3.6.3.21), no gene assigned.
- 2 Cl- [extracellular] + H+ [extracellular] <=> H+ [cytosol] + 2 Cl- [cytosol]. Chloride/Proton Antiport, no gene assigned.
- Mg [extracellular] + H2O [extracellular] + ATP [cytosol] => ADP [cytosol] + Phosphate [cytosol] + H+ [cytosol] + Mg [cytosol]. Mg2+-Importing Atpase (EC 3.6.3.2, 7.2.2.m), no gene assigned.
- 2 L-Phenylalanine [extracellular] + 2 H+ [extracellular] <=> 2 L-Phenylalanine [cytosol] + 2 H+ [cytosol]. Cotransport of L-phenylalanine and H+, no gene assigned.
- 2 L-Leucine [extracellular] + 2 H+ [extracellular] <=> 2 H+ [cytosol] + 2 L-Leucine [cytosol]. Cotransport of L-leucine and H+, no gene assigned.
- Oxaloacetate [extracellular] + 2 Na+ [extracellular] + H+ [extracellular] <=> 2 Na+ [cytosol] + CO2 [cytosol] + Pyruvate [cytosol]. Oxaloacetate Decarboxylase (na pump), no gene assigned.
- H2O [extracellular] + ATP [cytosol] + L-Tyrosine [extracellular] => ADP [cytosol] + Phosphate [cytosol] + H+ [cytosol] + L-Tyrosine [cytosol]. ATP phosphohydrolase (polar-amino-acid-importing) (EC 3.6.3.21), no gene assigned.
- PAN [extracellular] <=> PAN [cytosol]. Pantothenate transport via diffusion (extracellular to periplasm), no gene assigned.
- Pyridoxol [extracellular] <=> Pyridoxol [cytosol]. Vitamin B6 Transport (Plasma Membrane), no gene assigned.
- D-Fructose [extracellular] <=> D-Fructose [cytosol]. Low-affinity glucose transporter HXT1, no gene assigned.
- Co2+ [extracellular] <=> Co2+ [cytosol]. cobalt (Co+2) transport via diffusion (extracellular to periplasm), no gene assigned.
- Riboflavin [extracellular] <=> Riboflavin [cytosol]. Riboflavin permease, no gene assigned.
- Folate [extracellular] <=> Folate [cytosol]. Folate Transport (Plasma Membrane), no gene assigned.
- H2O [extracellular] + ATP [cytosol] + Ca2+ [extracellular] <=> ADP [cytosol] + Phosphate [cytosol] + Ca2+ [cytosol] + H+ [cytosol]. calcium efflux  via ABC system (EC 3.6.3.-, 3.6.3.8, 7.2.2.h), no gene assigned.
- Citrulline [extracellular] <=> Citrulline [cytosol]. TRANS-RXN-227.cm, no gene assigned.
- Mn2+ [extracellular] + H2O [extracellular] + ATP [cytosol] <=> Mn2+ [cytosol] + ADP [cytosol] + Phosphate [cytosol] + H+ [cytosol]. Abc-Type Manganese Permease Complex (EC 3.6.3.35, 3.A.1.15.-, 7.2.2.c), no gene assigned.
- 2 NADPH [cytosol] + O2 [cytosol] + 14 H+ [cytosol] => 2 H2O [extracellular] + 2 NADP [cytosol] + 12 H+ [extracellular]. Light_rxn_1, no gene assigned.
- Deoxyadenosine [extracellular] <=> Deoxyadenosine [cytosol]. deoxyadenosine transport via diffusion (extracellular to periplasm), no gene assigned.
- Oxaloacetate [extracellular] + H+ [extracellular] + Citrate [extracellular] <=> Oxaloacetate [cytosol] + H+ [cytosol] + Citrate [cytosol]. JM_Cre_733, no gene assigned.
- 2 L-Histidine [extracellular] + 2 H+ [extracellular] <=> 2 H+ [cytosol] + 2 L-Histidine [cytosol]. Cotransport of L-histidine and H+, no gene assigned.
- Deoxycytidine [extracellular] <=> Deoxycytidine [cytosol]. deoxycytidine transport via diffusion (extracellular to periplasm), no gene assigned.
- H2O [extracellular] + ATP [cytosol] + Phosphate [extracellular] => ADP [cytosol] + 2 Phosphate [cytosol] + H+ [cytosol]. phosphate transport via ABC system (uptake, periplasm) (EC 3.6.3.27, 3.A.1.7.-, 7.3.2.1), no gene assigned.
- 3 ADP [cytosol] + 3 Phosphate [extracellular] + 14 H+ [extracellular] <=> 3 H2O [cytosol] + 3 ATP [cytosol] + 11 H+ [cytosol]. Light_rxn_2, no gene assigned.
- H+ [extracellular] + Sulfite [extracellular] <=> H+ [cytosol] + Sulfite [cytosol]. sulfate transport exchange via proton symport, no gene assigned.
- 2 L-Methionine [extracellular] + 2 H+ [extracellular] <=> 2 L-Methionine [cytosol] + 2 H+ [cytosol]. Cotransport of L-methionine and H+, no gene assigned.
- Thiamin [extracellular] + H2O [extracellular] + ATP [cytosol] => ADP [cytosol] + Phosphate [cytosol] + H+ [cytosol] + Thiamin [cytosol]. Thiamine Transport Via Abc System (EC 7.6.2.p), no gene assigned.
- H2O [extracellular] + ATP [cytosol] + L-Proline [extracellular] => ADP [cytosol] + Phosphate [cytosol] + H+ [cytosol] + L-Proline [cytosol]. L-proline transport via ABC system (periplasm) (EC 3.6.3.22), no gene assigned.
- 2 L-Serine [extracellular] + 2 H+ [extracellular] <=> 2 L-Serine [cytosol] + 2 H+ [cytosol]. Cotransport of L-serine and H+, no gene assigned.
- H2O [extracellular] + ATP [cytosol] + L-Asparagine [extracellular] => ADP [cytosol] + Phosphate [cytosol] + H+ [cytosol] + L-Asparagine [cytosol]. L-asparagine transport via ABC system (periplasm) (EC 3.6.3.21), no gene assigned.
- L-Isoleucine [extracellular] + H2O [extracellular] + ATP [cytosol] => ADP [cytosol] + Phosphate [cytosol] + H+ [cytosol] + L-Isoleucine [cytosol]. Nonpolar-Amino-Acid-Transporting Atpase (EC 3.6.3.22), no gene assigned.
- 2 Glycine [extracellular] + 2 H+ [extracellular] <=> 2 Glycine [cytosol] + 2 H+ [cytosol]. Cotransport of L-glycine and H+, no gene assigned.
- L-Glutamate [extracellular] + L-Aspartate [extracellular] <=> L-Glutamate [cytosol] + L-Aspartate [cytosol]. aspartate-glutamate peroxisomal shuttle, no gene assigned.
- 2 H+ [extracellular] + 2 L-Cysteine [extracellular] <=> 2 H+ [cytosol] + 2 L-Cysteine [cytosol]. Cotransport of L-cysteine and H+, no gene assigned.
- L-Lysine [extracellular] <=> L-Lysine [cytosol]. L-lysine transport via diffusion (extracellular to periplasm), no gene assigned.
- L-Arginine [extracellular] + L-Glutamine [extracellular] <=> L-Arginine [cytosol] + L-Glutamine [cytosol]. sodium independent glutamine/arginine exchange, no gene assigned.
- 2 L-Alanine [extracellular] + 2 H+ [extracellular] <=> 2 L-Alanine [cytosol] + 2 H+ [cytosol]. Cotransport of L-alanine and H+, no gene assigned.